585529.3 (emmamglass/ProbioticsAndWomensHealth): Biosynthesis of unsaturated fatty acids
Organism: Corynebacterium genitalium ATCC 33030
3 reactions and 5 genes.
The model file names no subsystems; reactions are grouped by the subsystem or pathway that their identifiers have in BiGG, VMH, KEGG or MetaCyc, so a group may be only a fragment of its pathway.
Identifiers like bcoh:BC6307_08735 are KEGG genes, often of other species, which seem to stand in for this genome's matching genes.

1. rxn07573 (rxn07573_c), EC 1.1.1.-
   3-Oxostearoyl-CoA + NADPH + H+ <-> 3-Hydroxystearoyl-CoA + NADP  (cytosol)
   Genes: bcoh:BC6307_08735 or lyg:C1N55_02000 or csan:E3227_07345 or rep:IE4803_CH02885

2. rxn07740 (rxn07740_c), EC 1.3.3.6
   (2E,6Z,9Z,12Z,15Z,18Z)-Tetracosahexa-2,6,9,12,15,18-enoyl-CoA + FADH2 -> (6Z,9Z,12Z,15Z,18Z)-Tetracosapentaenoyl-CoA + FAD  (cytosol)
   Genes: csan:E3227_07355

3. rxn07724 (rxn07724_c), EC 1.3.3.6
   (2E,6Z,9Z,12Z,15Z,18Z,21Z)-Tetracosahepta-2,6,9,12,15,18,21-enoyl- CoA + FADH2 -> (6Z,9Z,12Z,15Z,18Z,21Z)-Tetracosahexaenoyl-CoA + FAD  (cytosol)
   Genes: csan:E3227_07355

Genes: bcoh:BC6307_08735, lyg:C1N55_02000, csan:E3227_07345, rep:IE4803_CH02885, csan:E3227_07355